# Cardiolipin Biosynthesis CL(18:2(9Z,12Z)/20:4(5Z,8Z,11Z,14Z)/20:4(5Z,8Z,11Z,14Z)/22:5(7Z,10Z,13Z,16Z,19Z)) (SMP0094935, PW095956)

Organism: Rattus norvegicus
Category: Metabolic

## Description
Cardiolipin (CL) is an important component of the inner mitochondrial membrane where it constitutes about 20% of the total lipid composition. It is essential for the optimal function of numerous enzymes that are involved in mitochondrial energy metabolism (Wikipedia). Cardiolipin biosynthesis occurs mainly in the mitochondria, but there also exists an alternative synthesis route for CDP-diacylglycerol that takes place in the endoplasmic reticulum. This second route may supplement this pathway. All membrane-localized enzymes are coloured dark green in the image. First, dihydroxyacetone phosphate (or glycerone phosphate) from glycolysis is used by the cytosolic enzyme glycerol-3-phosphate dehydrogenase [NAD(+)] to synthesize sn-glycerol 3-phosphate. Second, the mitochondrial outer membrane enzyme glycerol-3-phosphate acyltransferase esterifies an acyl-group to the sn-1 position of sn-glycerol 3-phosphate to form 1-acyl-sn-glycerol 3-phosphate (lysophosphatidic acid or LPA). Third, the enzyme 1-acyl-sn-glycerol-3-phosphate acyltransferase converts LPA into phosphatidic acid (PA or 1,2-diacyl-sn-glycerol 3-phosphate) by esterifying an acyl-group to the sn-2 position of the glycerol backbone. PA is then transferred to the inner mitochondrial membrane to continue cardiolipin synthesis. Fourth, magnesium-dependent phosphatidate cytidylyltransferase catalyzes the conversion of PA into CDP-diacylglycerol. Fifth, CDP-diacylglycerol--glycerol-3-phosphate 3-phosphatidyltransferase synthesizes phosphatidylglycerophosphate (PGP). Sixth, phosphatidylglycerophosphatase and protein-tyrosine phosphatase dephosphorylates PGP to form phosphatidylglycerol (PG). Last, cardiolipin synthase catalyzes the synthesis of cardiolipin by transferring a phosphatidyl group from a second CDP-diacylglycerol to PG. It requires a divalent metal cation cofactor.

## Reactions and transport
1. NADH + Dihydroxyacetone phosphate + Hydrogen Ion => NAD + Glycerol 3-phosphate; enzyme: Glycerol-3-phosphate dehydrogenase [NAD(+)], cytoplasmic (Gpd1l)
2. Linoleoyl-CoA + Glycerol 3-phosphate => Coenzyme A + LPA(18:2(9Z,12Z)/0:0); enzyme: Glycerol-3-phosphate acyltransferase 2, mitochondrial (Gpat2)
3. Arachidonyl-CoA + LPA(18:2(9Z,12Z)/0:0) => Coenzyme A + PA(18:2(9Z,12Z)/20:4(5Z,8Z,11Z,14Z)); enzyme: 1-acylglycerol-3-phosphate O-acyltransferase 1
4. Transport: PA(18:2(9Z,12Z)/20:4(5Z,8Z,11Z,14Z)) [Mitochondrial Outer Membrane] => PA(18:2(9Z,12Z)/20:4(5Z,8Z,11Z,14Z)) [Mitochondrial Inner Membrane]
5. Cytidine triphosphate + PA(18:2(9Z,12Z)/20:4(5Z,8Z,11Z,14Z)) => CDP-DG(18:2(9Z,12Z)/20:4(5Z,8Z,11Z,14Z)) + Pyrophosphate; enzyme: Phosphatidate cytidylyltransferase (Cds2); EC 2.7.7.41
6. CDP-DG(18:2(9Z,12Z)/20:4(5Z,8Z,11Z,14Z)) + Glycerol 3-phosphate => Cytidine monophosphate + PGP(18:2(9Z,12Z)/20:4(5Z,8Z,11Z,14Z)); enzyme: CDP-diacylglycerol--glycerol-3-phosphate 3-phosphatidyltransferase (Pgs1); EC 2.7.8.5
7. Water + PGP(18:2(9Z,12Z)/20:4(5Z,8Z,11Z,14Z)) => PG(18:2(9Z,12Z)/20:4(5Z,8Z,11Z,14Z)) + Phosphate; enzyme: Phosphatidylglycerophosphatase and protein-tyrosine phosphatase 1 (Ptpmt1)
8. CDP-DG(20:4(5Z,8Z,11Z,14Z)/22:5(7Z,10Z,13Z,16Z,19Z)) + PG(18:2(9Z,12Z)/20:4(5Z,8Z,11Z,14Z)) => Cytidine monophosphate + CL(18:2(9Z,12Z)/20:4(5Z,8Z,11Z,14Z)/20:4(5Z,8Z,11Z,14Z)/22:5(7Z,10Z,13Z,16Z,19Z)); enzyme: Cardiolipin synthase (CMP-forming) (Crls1)

## Linked pathways
Glycolysis via Dihydroxyacetone phosphate

## Proteins
Phosphatidate cytidylyltransferase (Cds2, G3V8W2); Phosphatidylglycerophosphatase and protein-tyrosine phosphatase 1 (Ptpmt1, G3V7B6); CDP-diacylglycerol--glycerol-3-phosphate 3-phosphatidyltransferase (Pgs1, D4A5W8); Cardiolipin synthase (CMP-forming) (Crls1, Q5U2V5); Glycerol-3-phosphate dehydrogenase [NAD(+)] (Gpd1l, D3ZAP9); Glycerol-3-phosphate acyltransferase 2, mitochondrial (Gpat2, D3ZI76); 1-acylglycerol-3-phosphate O-acyltransferase 1

## Metabolites
Arachidonyl-CoA; CDP-DG(18:2(9Z,12Z)/20:4(5Z,8Z,11Z,14Z)); CDP-DG(20:4(5Z,8Z,11Z,14Z)/22:5(7Z,10Z,13Z,16Z,19Z)); CL(18:2(9Z,12Z)/20:4(5Z,8Z,11Z,14Z)/20:4(5Z,8Z,11Z,14Z)/22:5(7Z,10Z,13Z,16Z,19Z)); Coenzyme A; Cytidine monophosphate; Cytidine triphosphate; Dihydroxyacetone phosphate; Glycerol 3-phosphate; Hydrogen Ion; LPA(18:2(9Z,12Z)/0:0); Linoleoyl-CoA; NAD; NADH; PA(18:2(9Z,12Z)/20:4(5Z,8Z,11Z,14Z)); PG(18:2(9Z,12Z)/20:4(5Z,8Z,11Z,14Z)); PGP(18:2(9Z,12Z)/20:4(5Z,8Z,11Z,14Z)); Phosphate; Pyrophosphate; Water